Cardiolipin Biosynthesis CL(20:2(11Z,14Z)/18:1(9Z)/20:5(5Z,8Z,11Z,14Z,17Z)/18:4(6Z,9Z,12Z,15Z)) (SMP0320994)

Organism: Mus musculus
Category: Metabolite Pathway / Metabolic

Description
Cardiolipin (CL) is an important component of the inner mitochondrial membrane where it constitutes about 20% of the total lipid composition. It is essential for the optimal function of numerous enzymes that are involved in mitochondrial energy metabolism (Wikipedia). Cardiolipin biosynthesis occurs mainly in the mitochondria, but there also exists an alternative synthesis route for CDP-diacylglycerol that takes place in the endoplasmic reticulum. This second route may supplement this pathway. All membrane-localized enzymes are coloured dark green in the image. First, dihydroxyacetone phosphate (or glycerone phosphate) from glycolysis is used by the cytosolic enzyme glycerol-3-phosphate dehydrogenase [NAD(+)] to synthesize sn-glycerol 3-phosphate. Second, the mitochondrial outer membrane enzyme glycerol-3-phosphate acyltransferase esterifies an acyl-group to the sn-1 position of sn-glycerol 3-phosphate to form 1-acyl-sn-glycerol 3-phosphate (lysophosphatidic acid or LPA). Third, the enzyme 1-acyl-sn-glycerol-3-phosphate acyltransferase converts LPA into phosphatidic acid (PA or 1,2-diacyl-sn-glycerol 3-phosphate) by esterifying an acyl-group to the sn-2 position of the glycerol backbone. PA is then transferred to the inner mitochondrial membrane to continue cardiolipin synthesis. Fourth, magnesium-dependent phosphatidate cytidylyltransferase catalyzes the conversion of PA into CDP-diacylglycerol. Fifth, CDP-diacylglycerol--glycerol-3-phosphate 3-phosphatidyltransferase synthesizes phosphatidylglycerophosphate (PGP). Sixth, phosphatidylglycerophosphatase and protein-tyrosine phosphatase dephosphorylates PGP to form phosphatidylglycerol (PG). Last, cardiolipin synthase catalyzes the synthesis of cardiolipin by transferring a phosphatidyl group from a second CDP-diacylglycerol to PG. It requires a divalent metal cation cofactor.

Reactions among these elements
1. Dihydroxyacetone phosphate + NADH => Glycerol 3-phosphate + NAD; enzyme: Glycerol-3-phosphate dehydrogenase [NAD(+)], cytoplasmic (Gpd1)
2. Eicosadienoyl-CoA + Glycerol 3-phosphate => Coenzyme A + LysoPA(20:2(11Z,14Z)/0:0); enzyme: Glycerol-3-phosphate acyltransferase (Gpam)

Proteins
Glycerol-3-phosphate dehydrogenase [NAD(+)], cytoplasmic (Gpd1, P13707); Glycerol-3-phosphate dehydrogenase [NAD(+)], cytoplasmic (Gpd1, Q5DTS5); 1-Acyl-sn-glycerol-3-phosphate acyltransferase epsilon (Agpat5, Q9D1E8); 1-acyl-sn-glycerol-3-phosphate acyltransferase epsilon (Agpat5, Q8CGN6); Phosphatidate cytidylyltransferase 2 (Cds2, Q99L43); Phosphatidate cytidylyltransferase 2 (Cds2, Q6NSU1); CDP-diacylglycerol--glycerol-3-phosphate 3-phosphatidyltransferase, mitochondrial (Pgs1, Q8BHF7); CDP-diacylglycerol--glycerol-3-phosphate 3-phosphatidyltransferase, mitochondrial (Pgs1, Q8R4R7); Phosphatidylglycerophosphatase and protein-tyrosine phosphatase 1 (Ptpmt1, Q66GT5); Phosphatidylglycerophosphatase and protein-tyrosine phosphatase 1 (Ptpmt1, Q9D622); Glycerol-3-phosphate acyltransferase; Cardiolipin synthase

Genes in the diagram
Gpam, Crls1

Metabolites
Coenzyme A; Cytidine monophosphate; Cytidine triphosphate; Dihydroxyacetone phosphate; Eicosadienoyl-CoA; Glycerol 3-phosphate; Hydrogen Ion; LysoPA(20:2(11Z,14Z)/0:0); NAD; NADH; Oleoyl-CoA; PA(20:2(11Z,14Z)/18:1(9Z)); PG(16:0/16:0); Phosphate; Pyrophosphate; Water

References
PMID 3027100, PMID 3755721, PMID 3015943, PMID 1721057, PMID 16682971, PMID 16141072